370_genome (pavan-kumar-s/community_modelling): 6-hydroxymethyl-dihydropterin diphosphate biosynthesis IV (Plasmodium)
Organism: an organism or community that the file does not name
5 reactions and 1 gene.

1. GTP 7,8-8,9-dihydrolase, EC 3.5.4.16
   H2O + GTP => 2 H+ + Formate + 7,8-Dihydroneopterin 3'-triphosphate  (cytosol)
   Genes: NODE_2_335832_335236

2. formamidopyrimidine nucleoside triphosphate amidohydrolase, EC 3.5.4.16
   H2O + Formamidopyrimidine nucleoside triphosphate <=> H+ + Formate + 2,5-Diaminopyrimidine nucleoside triphosphate  (cytosol)
   Genes: NODE_2_335832_335236

3. 2,5-Diaminopyrimidine nucleoside triphosphate mutase, EC 3.5.4.16
   2,5-Diaminopyrimidine nucleoside triphosphate <=> 2,5-Diamino-6-(5'-triphosphoryl-3',4'-trihydroxy-2'-oxopentyl)- amino-4-oxopyrimidine  (cytosol)
   Genes: NODE_2_335832_335236

4. 2-Amino-4-hydroxy-6-(erythro-1,2,3-trihydroxypropyl) dihydropteridine triphosphate hydrolase, EC 3.5.4.16
   2,5-Diamino-6-(5'-triphosphoryl-3',4'-trihydroxy-2'-oxopentyl)- amino-4-oxopyrimidine => H2O + 7,8-Dihydroneopterin 3'-triphosphate  (cytosol)
   Genes: NODE_2_335832_335236

5. GTP 8,9-hydrolase, EC 3.5.4.16
   H2O + GTP => H+ + Formamidopyrimidine nucleoside triphosphate  (cytosol)
   Genes: NODE_2_335832_335236